KBase model GCF_001274875.1: Valine, leucine and isoleucine degradation
Organism: Spiroplasma kunkelii CR2-3x
7 reactions.
The model file names no subsystems; reactions are grouped by the subsystem or pathway that their identifiers have in BiGG, VMH, KEGG or MetaCyc, so a group may be only a fragment of its pathway.

1. L-leucine:NAD+ oxidoreductase(deaminating), EC 1.4.1.9
   NADH + NH3 + H+ + 4MOP -> H2O + NAD + L-Leucine  (cytosol)
   KEGG R01088

2. L-Valine:NAD+ oxidoreductase(deaminating), EC 1.4.1.-, 1.4.1.23, 1.4.1.9
   NADH + NH3 + H+ + 3-Methyl-2-oxobutanoate -> H2O + NAD + L-Valine  (cytosol)
   KEGG R01434

3. (S)-3-Hydroxy-3-methylglutaryl-CoA hydro-lyase (trans-3-methylglutaconyl-CoA-forming), EC 4.2.1.18
   HMG-CoA -> H2O + 3-Methylglutaconyl-CoA  (cytosol)
   KEGG R02085

4. 3-Methylcrotonoyl-CoA:carbon-dioxide ligase (ADP-forming), EC 6.4.1.4
   ADP + Phosphate + H+ + 3-Methylglutaconyl-CoA -> ATP + H2CO3 + Dimethylacryloyl-CoA  (cytosol)
   KEGG R04138

5. acetyl-CoA:propanoyl-CoA 2-C-acetyltransferase, EC 2.3.1.16, 2.3.1.9
   Acetyl-CoA + Propionyl-CoA -> CoA + 2-Methylacetoacetyl-CoA  (cytosol)
   KEGG R00927

6. (2S,3S)-3-hydroxy-2-methylbutanoyl-CoA:NAD+ oxidoreductase, EC 1.1.1.178, 1.1.1.35
   NADH + H+ + 2-Methylacetoacetyl-CoA -> NAD + 2-methyl-3-hydroxy-butyryl-CoA  (cytosol)
   KEGG R04203

7. (2S,3S)-3-Hydroxy-2-methylbutanoyl-CoA hydro-liase, EC 4.2.1.17
   2-methyl-3-hydroxy-butyryl-CoA -> H2O + Tiglyl-CoA  (cytosol)
   KEGG R04204